Transport in an organism or community that the file does not name (part 76 of 78)
Subsystem of HepG2_ecModel_batch (SysBioChalmers/EnzymeConstrained_humanModels), a genome-scale metabolic model of an organism or community that the file does not name. It holds 16366 reactions and 2061 genes.
The model file names no subsystems; reactions are grouped by the subsystem or pathway that their identifiers have in BiGG, VMH, KEGG or MetaCyc, so a group may be only a fragment of its pathway.

reaction | equation | compartment | EC | gene rule | PMID
HMR_2074_REVNo7: (reversible) (No7) | 2.02758e-07 prot_O14880 [extracellular] + pmet_HMR_2074_REV [endoplasmic reticulum] => 2-hydroxyestrone-4-S-glutathione [endoplasmic reticulum] | several | - | - | -
HMR_2074_REVNo8: (reversible) (No8) | 2.02758e-07 prot_P78417 [extracellular] + pmet_HMR_2074_REV [endoplasmic reticulum] => 2-hydroxyestrone-4-S-glutathione [endoplasmic reticulum] | several | - | - | -
HMR_2074_REVNo9: (reversible) (No9) | 2.02758e-07 prot_Q03013 [extracellular] + pmet_HMR_2074_REV [endoplasmic reticulum] => 2-hydroxyestrone-4-S-glutathione [endoplasmic reticulum] | several | - | - | -
HMR_2074_REVNo10: (reversible) (No10) | 2.02758e-07 prot_O15217 [extracellular] + pmet_HMR_2074_REV [endoplasmic reticulum] => 2-hydroxyestrone-4-S-glutathione [endoplasmic reticulum] | several | - | - | -
HMR_2074_REVNo11: (reversible) (No11) | 2.02758e-07 prot_Q9Y2Q3 [extracellular] + pmet_HMR_2074_REV [endoplasmic reticulum] => 2-hydroxyestrone-4-S-glutathione [endoplasmic reticulum] | several | - | - | -
HMR_2074_REVNo12: (reversible) (No12) | 2.02758e-07 prot_P28161 [extracellular] + pmet_HMR_2074_REV [endoplasmic reticulum] => 2-hydroxyestrone-4-S-glutathione [endoplasmic reticulum] | several | - | - | -
HMR_2074_REVNo13: (reversible) (No13) | 2.02758e-07 prot_P08263 [extracellular] + pmet_HMR_2074_REV [endoplasmic reticulum] => 2-hydroxyestrone-4-S-glutathione [endoplasmic reticulum] | several | - | - | -
HMR_2074_REVNo14: (reversible) (No14) | 2.02758e-07 prot_P09210 [extracellular] + pmet_HMR_2074_REV [endoplasmic reticulum] => 2-hydroxyestrone-4-S-glutathione [endoplasmic reticulum] | several | - | - | -
HMR_2075_REVNo1: (reversible) (No1) | 2.02758e-07 prot_P10620 [extracellular] + pmet_HMR_2075_REV [peroxisome] => 2-hydroxyestrone-4-S-glutathione [peroxisome] | several | - | - | -
HMR_2075_REVNo2: (reversible) (No2) | 2.02758e-07 prot_Q9H4Y5 [extracellular] + pmet_HMR_2075_REV [peroxisome] => 2-hydroxyestrone-4-S-glutathione [peroxisome] | several | - | - | -
HMR_2075_REVNo3: (reversible) (No3) | 2.02758e-07 prot_Q99735 [extracellular] + pmet_HMR_2075_REV [peroxisome] => 2-hydroxyestrone-4-S-glutathione [peroxisome] | several | - | - | -
HMR_2075_REVNo4: (reversible) (No4) | 2.02758e-07 prot_O43708 [extracellular] + pmet_HMR_2075_REV [peroxisome] => 2-hydroxyestrone-4-S-glutathione [peroxisome] | several | - | - | -
HMR_2075_REVNo5: (reversible) (No5) | 2.02758e-07 prot_P09488 [extracellular] + pmet_HMR_2075_REV [peroxisome] => 2-hydroxyestrone-4-S-glutathione [peroxisome] | several | - | - | -
HMR_2075_REVNo6: (reversible) (No6) | 2.02758e-07 prot_P21266 [extracellular] + pmet_HMR_2075_REV [peroxisome] => 2-hydroxyestrone-4-S-glutathione [peroxisome] | several | - | - | -
HMR_2075_REVNo7: (reversible) (No7) | 2.02758e-07 prot_O14880 [extracellular] + pmet_HMR_2075_REV [peroxisome] => 2-hydroxyestrone-4-S-glutathione [peroxisome] | several | - | - | -
HMR_2075_REVNo8: (reversible) (No8) | 2.02758e-07 prot_P78417 [extracellular] + pmet_HMR_2075_REV [peroxisome] => 2-hydroxyestrone-4-S-glutathione [peroxisome] | several | - | - | -
HMR_2075_REVNo9: (reversible) (No9) | 2.02758e-07 prot_Q03013 [extracellular] + pmet_HMR_2075_REV [peroxisome] => 2-hydroxyestrone-4-S-glutathione [peroxisome] | several | - | - | -
HMR_2075_REVNo10: (reversible) (No10) | 2.02758e-07 prot_O15217 [extracellular] + pmet_HMR_2075_REV [peroxisome] => 2-hydroxyestrone-4-S-glutathione [peroxisome] | several | - | - | -
HMR_2075_REVNo11: (reversible) (No11) | 2.02758e-07 prot_Q9Y2Q3 [extracellular] + pmet_HMR_2075_REV [peroxisome] => 2-hydroxyestrone-4-S-glutathione [peroxisome] | several | - | - | -
HMR_2075_REVNo12: (reversible) (No12) | 2.02758e-07 prot_P28161 [extracellular] + pmet_HMR_2075_REV [peroxisome] => 2-hydroxyestrone-4-S-glutathione [peroxisome] | several | - | - | -
HMR_2075_REVNo13: (reversible) (No13) | 2.02758e-07 prot_P08263 [extracellular] + pmet_HMR_2075_REV [peroxisome] => 2-hydroxyestrone-4-S-glutathione [peroxisome] | several | - | - | -
HMR_2075_REVNo14: (reversible) (No14) | 2.02758e-07 prot_P09210 [extracellular] + pmet_HMR_2075_REV [peroxisome] => 2-hydroxyestrone-4-S-glutathione [peroxisome] | several | - | - | -
HMR_2083_REVNo1: (reversible) (No1) | 2.02758e-07 prot_P10620 [extracellular] + pmet_HMR_2083_REV [cytosol] => 4-hydroxyestrone-2-S-glutathione [cytosol] | several | - | - | -
HMR_2083_REVNo2: (reversible) (No2) | 2.02758e-07 prot_Q9H4Y5 [extracellular] + pmet_HMR_2083_REV [cytosol] => 4-hydroxyestrone-2-S-glutathione [cytosol] | several | - | - | -
HMR_2083_REVNo3: (reversible) (No3) | 2.02758e-07 prot_Q99735 [extracellular] + pmet_HMR_2083_REV [cytosol] => 4-hydroxyestrone-2-S-glutathione [cytosol] | several | - | - | -
HMR_2083_REVNo4: (reversible) (No4) | 2.02758e-07 prot_O43708 [extracellular] + pmet_HMR_2083_REV [cytosol] => 4-hydroxyestrone-2-S-glutathione [cytosol] | several | - | - | -
HMR_2083_REVNo5: (reversible) (No5) | 2.02758e-07 prot_P09488 [extracellular] + pmet_HMR_2083_REV [cytosol] => 4-hydroxyestrone-2-S-glutathione [cytosol] | several | - | - | -
HMR_2083_REVNo6: (reversible) (No6) | 2.02758e-07 prot_P21266 [extracellular] + pmet_HMR_2083_REV [cytosol] => 4-hydroxyestrone-2-S-glutathione [cytosol] | several | - | - | -
HMR_2083_REVNo7: (reversible) (No7) | 2.02758e-07 prot_O14880 [extracellular] + pmet_HMR_2083_REV [cytosol] => 4-hydroxyestrone-2-S-glutathione [cytosol] | several | - | - | -
HMR_2083_REVNo8: (reversible) (No8) | 2.02758e-07 prot_P78417 [extracellular] + pmet_HMR_2083_REV [cytosol] => 4-hydroxyestrone-2-S-glutathione [cytosol] | several | - | - | -
HMR_2083_REVNo9: (reversible) (No9) | 2.02758e-07 prot_Q03013 [extracellular] + pmet_HMR_2083_REV [cytosol] => 4-hydroxyestrone-2-S-glutathione [cytosol] | several | - | - | -
HMR_2083_REVNo10: (reversible) (No10) | 2.02758e-07 prot_O15217 [extracellular] + pmet_HMR_2083_REV [cytosol] => 4-hydroxyestrone-2-S-glutathione [cytosol] | several | - | - | -
HMR_2083_REVNo11: (reversible) (No11) | 2.02758e-07 prot_Q9Y2Q3 [extracellular] + pmet_HMR_2083_REV [cytosol] => 4-hydroxyestrone-2-S-glutathione [cytosol] | several | - | - | -
HMR_2083_REVNo12: (reversible) (No12) | 2.02758e-07 prot_P28161 [extracellular] + pmet_HMR_2083_REV [cytosol] => 4-hydroxyestrone-2-S-glutathione [cytosol] | several | - | - | -
HMR_2083_REVNo13: (reversible) (No13) | 2.02758e-07 prot_P08263 [extracellular] + pmet_HMR_2083_REV [cytosol] => 4-hydroxyestrone-2-S-glutathione [cytosol] | several | - | - | -
HMR_2083_REVNo14: (reversible) (No14) | 2.02758e-07 prot_P09210 [extracellular] + pmet_HMR_2083_REV [cytosol] => 4-hydroxyestrone-2-S-glutathione [cytosol] | several | - | - | -
HMR_2084_REVNo1: (reversible) (No1) | 2.02758e-07 prot_P10620 [extracellular] + pmet_HMR_2084_REV [mitochondria] => 4-hydroxyestrone-2-S-glutathione [mitochondria] | several | - | - | -
HMR_2084_REVNo2: (reversible) (No2) | 2.02758e-07 prot_Q9H4Y5 [extracellular] + pmet_HMR_2084_REV [mitochondria] => 4-hydroxyestrone-2-S-glutathione [mitochondria] | several | - | - | -
HMR_2084_REVNo3: (reversible) (No3) | 2.02758e-07 prot_Q99735 [extracellular] + pmet_HMR_2084_REV [mitochondria] => 4-hydroxyestrone-2-S-glutathione [mitochondria] | several | - | - | -
HMR_2084_REVNo4: (reversible) (No4) | 2.02758e-07 prot_O43708 [extracellular] + pmet_HMR_2084_REV [mitochondria] => 4-hydroxyestrone-2-S-glutathione [mitochondria] | several | - | - | -
HMR_2084_REVNo5: (reversible) (No5) | 2.02758e-07 prot_P09488 [extracellular] + pmet_HMR_2084_REV [mitochondria] => 4-hydroxyestrone-2-S-glutathione [mitochondria] | several | - | - | -
HMR_2084_REVNo6: (reversible) (No6) | 2.02758e-07 prot_P21266 [extracellular] + pmet_HMR_2084_REV [mitochondria] => 4-hydroxyestrone-2-S-glutathione [mitochondria] | several | - | - | -
HMR_2084_REVNo7: (reversible) (No7) | 2.02758e-07 prot_O14880 [extracellular] + pmet_HMR_2084_REV [mitochondria] => 4-hydroxyestrone-2-S-glutathione [mitochondria] | several | - | - | -
HMR_2084_REVNo8: (reversible) (No8) | 2.02758e-07 prot_P78417 [extracellular] + pmet_HMR_2084_REV [mitochondria] => 4-hydroxyestrone-2-S-glutathione [mitochondria] | several | - | - | -
HMR_2084_REVNo9: (reversible) (No9) | 2.02758e-07 prot_Q03013 [extracellular] + pmet_HMR_2084_REV [mitochondria] => 4-hydroxyestrone-2-S-glutathione [mitochondria] | several | - | - | -
HMR_2084_REVNo10: (reversible) (No10) | 2.02758e-07 prot_O15217 [extracellular] + pmet_HMR_2084_REV [mitochondria] => 4-hydroxyestrone-2-S-glutathione [mitochondria] | several | - | - | -
HMR_2084_REVNo11: (reversible) (No11) | 2.02758e-07 prot_Q9Y2Q3 [extracellular] + pmet_HMR_2084_REV [mitochondria] => 4-hydroxyestrone-2-S-glutathione [mitochondria] | several | - | - | -
HMR_2084_REVNo12: (reversible) (No12) | 2.02758e-07 prot_P28161 [extracellular] + pmet_HMR_2084_REV [mitochondria] => 4-hydroxyestrone-2-S-glutathione [mitochondria] | several | - | - | -
HMR_2084_REVNo13: (reversible) (No13) | 2.02758e-07 prot_P08263 [extracellular] + pmet_HMR_2084_REV [mitochondria] => 4-hydroxyestrone-2-S-glutathione [mitochondria] | several | - | - | -
HMR_2084_REVNo14: (reversible) (No14) | 2.02758e-07 prot_P09210 [extracellular] + pmet_HMR_2084_REV [mitochondria] => 4-hydroxyestrone-2-S-glutathione [mitochondria] | several | - | - | -
HMR_2085_REVNo1: (reversible) (No1) | 2.02758e-07 prot_P10620 [extracellular] + pmet_HMR_2085_REV [endoplasmic reticulum] => 4-hydroxyestrone-2-S-glutathione [endoplasmic reticulum] | several | - | - | -
HMR_2085_REVNo2: (reversible) (No2) | 2.02758e-07 prot_Q9H4Y5 [extracellular] + pmet_HMR_2085_REV [endoplasmic reticulum] => 4-hydroxyestrone-2-S-glutathione [endoplasmic reticulum] | several | - | - | -
HMR_2085_REVNo3: (reversible) (No3) | 2.02758e-07 prot_Q99735 [extracellular] + pmet_HMR_2085_REV [endoplasmic reticulum] => 4-hydroxyestrone-2-S-glutathione [endoplasmic reticulum] | several | - | - | -
HMR_2085_REVNo4: (reversible) (No4) | 2.02758e-07 prot_O43708 [extracellular] + pmet_HMR_2085_REV [endoplasmic reticulum] => 4-hydroxyestrone-2-S-glutathione [endoplasmic reticulum] | several | - | - | -
HMR_2085_REVNo5: (reversible) (No5) | 2.02758e-07 prot_P09488 [extracellular] + pmet_HMR_2085_REV [endoplasmic reticulum] => 4-hydroxyestrone-2-S-glutathione [endoplasmic reticulum] | several | - | - | -
HMR_2085_REVNo6: (reversible) (No6) | 2.02758e-07 prot_P21266 [extracellular] + pmet_HMR_2085_REV [endoplasmic reticulum] => 4-hydroxyestrone-2-S-glutathione [endoplasmic reticulum] | several | - | - | -
HMR_2085_REVNo7: (reversible) (No7) | 2.02758e-07 prot_O14880 [extracellular] + pmet_HMR_2085_REV [endoplasmic reticulum] => 4-hydroxyestrone-2-S-glutathione [endoplasmic reticulum] | several | - | - | -
HMR_2085_REVNo8: (reversible) (No8) | 2.02758e-07 prot_P78417 [extracellular] + pmet_HMR_2085_REV [endoplasmic reticulum] => 4-hydroxyestrone-2-S-glutathione [endoplasmic reticulum] | several | - | - | -
HMR_2085_REVNo9: (reversible) (No9) | 2.02758e-07 prot_Q03013 [extracellular] + pmet_HMR_2085_REV [endoplasmic reticulum] => 4-hydroxyestrone-2-S-glutathione [endoplasmic reticulum] | several | - | - | -
HMR_2085_REVNo10: (reversible) (No10) | 2.02758e-07 prot_O15217 [extracellular] + pmet_HMR_2085_REV [endoplasmic reticulum] => 4-hydroxyestrone-2-S-glutathione [endoplasmic reticulum] | several | - | - | -
HMR_2085_REVNo11: (reversible) (No11) | 2.02758e-07 prot_Q9Y2Q3 [extracellular] + pmet_HMR_2085_REV [endoplasmic reticulum] => 4-hydroxyestrone-2-S-glutathione [endoplasmic reticulum] | several | - | - | -
HMR_2085_REVNo12: (reversible) (No12) | 2.02758e-07 prot_P28161 [extracellular] + pmet_HMR_2085_REV [endoplasmic reticulum] => 4-hydroxyestrone-2-S-glutathione [endoplasmic reticulum] | several | - | - | -
HMR_2085_REVNo13: (reversible) (No13) | 2.02758e-07 prot_P08263 [extracellular] + pmet_HMR_2085_REV [endoplasmic reticulum] => 4-hydroxyestrone-2-S-glutathione [endoplasmic reticulum] | several | - | - | -
HMR_2085_REVNo14: (reversible) (No14) | 2.02758e-07 prot_P09210 [extracellular] + pmet_HMR_2085_REV [endoplasmic reticulum] => 4-hydroxyestrone-2-S-glutathione [endoplasmic reticulum] | several | - | - | -
HMR_2086_REVNo1: (reversible) (No1) | 2.02758e-07 prot_P10620 [extracellular] + pmet_HMR_2086_REV [peroxisome] => 4-hydroxyestrone-2-S-glutathione [peroxisome] | several | - | - | -
HMR_2086_REVNo2: (reversible) (No2) | 2.02758e-07 prot_Q9H4Y5 [extracellular] + pmet_HMR_2086_REV [peroxisome] => 4-hydroxyestrone-2-S-glutathione [peroxisome] | several | - | - | -
HMR_2086_REVNo3: (reversible) (No3) | 2.02758e-07 prot_Q99735 [extracellular] + pmet_HMR_2086_REV [peroxisome] => 4-hydroxyestrone-2-S-glutathione [peroxisome] | several | - | - | -
HMR_2086_REVNo4: (reversible) (No4) | 2.02758e-07 prot_O43708 [extracellular] + pmet_HMR_2086_REV [peroxisome] => 4-hydroxyestrone-2-S-glutathione [peroxisome] | several | - | - | -
HMR_2086_REVNo5: (reversible) (No5) | 2.02758e-07 prot_P09488 [extracellular] + pmet_HMR_2086_REV [peroxisome] => 4-hydroxyestrone-2-S-glutathione [peroxisome] | several | - | - | -
HMR_2086_REVNo6: (reversible) (No6) | 2.02758e-07 prot_P21266 [extracellular] + pmet_HMR_2086_REV [peroxisome] => 4-hydroxyestrone-2-S-glutathione [peroxisome] | several | - | - | -
HMR_2086_REVNo7: (reversible) (No7) | 2.02758e-07 prot_O14880 [extracellular] + pmet_HMR_2086_REV [peroxisome] => 4-hydroxyestrone-2-S-glutathione [peroxisome] | several | - | - | -
HMR_2086_REVNo8: (reversible) (No8) | 2.02758e-07 prot_P78417 [extracellular] + pmet_HMR_2086_REV [peroxisome] => 4-hydroxyestrone-2-S-glutathione [peroxisome] | several | - | - | -
HMR_2086_REVNo9: (reversible) (No9) | 2.02758e-07 prot_Q03013 [extracellular] + pmet_HMR_2086_REV [peroxisome] => 4-hydroxyestrone-2-S-glutathione [peroxisome] | several | - | - | -
HMR_2086_REVNo10: (reversible) (No10) | 2.02758e-07 prot_O15217 [extracellular] + pmet_HMR_2086_REV [peroxisome] => 4-hydroxyestrone-2-S-glutathione [peroxisome] | several | - | - | -
HMR_2086_REVNo11: (reversible) (No11) | 2.02758e-07 prot_Q9Y2Q3 [extracellular] + pmet_HMR_2086_REV [peroxisome] => 4-hydroxyestrone-2-S-glutathione [peroxisome] | several | - | - | -
HMR_2086_REVNo12: (reversible) (No12) | 2.02758e-07 prot_P28161 [extracellular] + pmet_HMR_2086_REV [peroxisome] => 4-hydroxyestrone-2-S-glutathione [peroxisome] | several | - | - | -
HMR_2086_REVNo13: (reversible) (No13) | 2.02758e-07 prot_P08263 [extracellular] + pmet_HMR_2086_REV [peroxisome] => 4-hydroxyestrone-2-S-glutathione [peroxisome] | several | - | - | -
HMR_2086_REVNo14: (reversible) (No14) | 2.02758e-07 prot_P09210 [extracellular] + pmet_HMR_2086_REV [peroxisome] => 4-hydroxyestrone-2-S-glutathione [peroxisome] | several | - | - | -
HMR_2095_REVNo1: (reversible) (No1) | 2.89352e-08 prot_P10620 [extracellular] + pmet_HMR_2095_REV [cytosol] => 17beta-estradiol-3,4-quinone [cytosol] + GSH [cytosol] | several | - | - | -
HMR_2095_REVNo2: (reversible) (No2) | 2.89352e-08 prot_Q9H4Y5 [extracellular] + pmet_HMR_2095_REV [cytosol] => 17beta-estradiol-3,4-quinone [cytosol] + GSH [cytosol] | several | - | - | -
HMR_2095_REVNo3: (reversible) (No3) | 2.89352e-08 prot_Q99735 [extracellular] + pmet_HMR_2095_REV [cytosol] => 17beta-estradiol-3,4-quinone [cytosol] + GSH [cytosol] | several | - | - | -
HMR_2095_REVNo4: (reversible) (No4) | 2.89352e-08 prot_O43708 [extracellular] + pmet_HMR_2095_REV [cytosol] => 17beta-estradiol-3,4-quinone [cytosol] + GSH [cytosol] | several | - | - | -
HMR_2095_REVNo5: (reversible) (No5) | 2.89352e-08 prot_P09488 [extracellular] + pmet_HMR_2095_REV [cytosol] => 17beta-estradiol-3,4-quinone [cytosol] + GSH [cytosol] | several | - | - | -
HMR_2095_REVNo6: (reversible) (No6) | 2.89352e-08 prot_P21266 [extracellular] + pmet_HMR_2095_REV [cytosol] => 17beta-estradiol-3,4-quinone [cytosol] + GSH [cytosol] | several | - | - | -
HMR_2095_REVNo7: (reversible) (No7) | 2.89352e-08 prot_O14880 [extracellular] + pmet_HMR_2095_REV [cytosol] => 17beta-estradiol-3,4-quinone [cytosol] + GSH [cytosol] | several | - | - | -
HMR_2095_REVNo8: (reversible) (No8) | 2.89352e-08 prot_P78417 [extracellular] + pmet_HMR_2095_REV [cytosol] => 17beta-estradiol-3,4-quinone [cytosol] + GSH [cytosol] | several | - | - | -
HMR_2095_REVNo9: (reversible) (No9) | 2.89352e-08 prot_Q03013 [extracellular] + pmet_HMR_2095_REV [cytosol] => 17beta-estradiol-3,4-quinone [cytosol] + GSH [cytosol] | several | - | - | -
HMR_2095_REVNo10: (reversible) (No10) | 2.89352e-08 prot_O15217 [extracellular] + pmet_HMR_2095_REV [cytosol] => 17beta-estradiol-3,4-quinone [cytosol] + GSH [cytosol] | several | - | - | -
HMR_2095_REVNo11: (reversible) (No11) | 2.89352e-08 prot_Q9Y2Q3 [extracellular] + pmet_HMR_2095_REV [cytosol] => 17beta-estradiol-3,4-quinone [cytosol] + GSH [cytosol] | several | - | - | -
HMR_2095_REVNo12: (reversible) (No12) | 2.89352e-08 prot_P28161 [extracellular] + pmet_HMR_2095_REV [cytosol] => 17beta-estradiol-3,4-quinone [cytosol] + GSH [cytosol] | several | - | - | -
HMR_2095_REVNo13: (reversible) (No13) | 2.89352e-08 prot_P08263 [extracellular] + pmet_HMR_2095_REV [cytosol] => 17beta-estradiol-3,4-quinone [cytosol] + GSH [cytosol] | several | - | - | -
HMR_2095_REVNo14: (reversible) (No14) | 2.89352e-08 prot_P09210 [extracellular] + pmet_HMR_2095_REV [cytosol] => 17beta-estradiol-3,4-quinone [cytosol] + GSH [cytosol] | several | - | - | -
HMR_2096_REVNo1: (reversible) (No1) | 2.89352e-08 prot_P10620 [extracellular] + pmet_HMR_2096_REV [mitochondria] => 17beta-estradiol-3,4-quinone [mitochondria] + GSH [mitochondria] | several | - | - | -
HMR_2096_REVNo2: (reversible) (No2) | 2.89352e-08 prot_Q9H4Y5 [extracellular] + pmet_HMR_2096_REV [mitochondria] => 17beta-estradiol-3,4-quinone [mitochondria] + GSH [mitochondria] | several | - | - | -
HMR_2096_REVNo3: (reversible) (No3) | 2.89352e-08 prot_Q99735 [extracellular] + pmet_HMR_2096_REV [mitochondria] => 17beta-estradiol-3,4-quinone [mitochondria] + GSH [mitochondria] | several | - | - | -
HMR_2096_REVNo4: (reversible) (No4) | 2.89352e-08 prot_O43708 [extracellular] + pmet_HMR_2096_REV [mitochondria] => 17beta-estradiol-3,4-quinone [mitochondria] + GSH [mitochondria] | several | - | - | -
HMR_2096_REVNo5: (reversible) (No5) | 2.89352e-08 prot_P09488 [extracellular] + pmet_HMR_2096_REV [mitochondria] => 17beta-estradiol-3,4-quinone [mitochondria] + GSH [mitochondria] | several | - | - | -
HMR_2096_REVNo6: (reversible) (No6) | 2.89352e-08 prot_P21266 [extracellular] + pmet_HMR_2096_REV [mitochondria] => 17beta-estradiol-3,4-quinone [mitochondria] + GSH [mitochondria] | several | - | - | -
HMR_2096_REVNo7: (reversible) (No7) | 2.89352e-08 prot_O14880 [extracellular] + pmet_HMR_2096_REV [mitochondria] => 17beta-estradiol-3,4-quinone [mitochondria] + GSH [mitochondria] | several | - | - | -
HMR_2096_REVNo8: (reversible) (No8) | 2.89352e-08 prot_P78417 [extracellular] + pmet_HMR_2096_REV [mitochondria] => 17beta-estradiol-3,4-quinone [mitochondria] + GSH [mitochondria] | several | - | - | -
HMR_2096_REVNo9: (reversible) (No9) | 2.89352e-08 prot_Q03013 [extracellular] + pmet_HMR_2096_REV [mitochondria] => 17beta-estradiol-3,4-quinone [mitochondria] + GSH [mitochondria] | several | - | - | -
HMR_2096_REVNo10: (reversible) (No10) | 2.89352e-08 prot_O15217 [extracellular] + pmet_HMR_2096_REV [mitochondria] => 17beta-estradiol-3,4-quinone [mitochondria] + GSH [mitochondria] | several | - | - | -
HMR_2096_REVNo11: (reversible) (No11) | 2.89352e-08 prot_Q9Y2Q3 [extracellular] + pmet_HMR_2096_REV [mitochondria] => 17beta-estradiol-3,4-quinone [mitochondria] + GSH [mitochondria] | several | - | - | -
HMR_2096_REVNo12: (reversible) (No12) | 2.89352e-08 prot_P28161 [extracellular] + pmet_HMR_2096_REV [mitochondria] => 17beta-estradiol-3,4-quinone [mitochondria] + GSH [mitochondria] | several | - | - | -
HMR_2096_REVNo13: (reversible) (No13) | 2.89352e-08 prot_P08263 [extracellular] + pmet_HMR_2096_REV [mitochondria] => 17beta-estradiol-3,4-quinone [mitochondria] + GSH [mitochondria] | several | - | - | -
HMR_2096_REVNo14: (reversible) (No14) | 2.89352e-08 prot_P09210 [extracellular] + pmet_HMR_2096_REV [mitochondria] => 17beta-estradiol-3,4-quinone [mitochondria] + GSH [mitochondria] | several | - | - | -
HMR_2097_REVNo1: (reversible) (No1) | 2.89352e-08 prot_P10620 [extracellular] + pmet_HMR_2097_REV [endoplasmic reticulum] => 17beta-estradiol-3,4-quinone [endoplasmic reticulum] + GSH [endoplasmic reticulum] | several | - | - | -
HMR_2097_REVNo2: (reversible) (No2) | 2.89352e-08 prot_Q9H4Y5 [extracellular] + pmet_HMR_2097_REV [endoplasmic reticulum] => 17beta-estradiol-3,4-quinone [endoplasmic reticulum] + GSH [endoplasmic reticulum] | several | - | - | -
HMR_2097_REVNo3: (reversible) (No3) | 2.89352e-08 prot_Q99735 [extracellular] + pmet_HMR_2097_REV [endoplasmic reticulum] => 17beta-estradiol-3,4-quinone [endoplasmic reticulum] + GSH [endoplasmic reticulum] | several | - | - | -
HMR_2097_REVNo4: (reversible) (No4) | 2.89352e-08 prot_O43708 [extracellular] + pmet_HMR_2097_REV [endoplasmic reticulum] => 17beta-estradiol-3,4-quinone [endoplasmic reticulum] + GSH [endoplasmic reticulum] | several | - | - | -
HMR_2097_REVNo5: (reversible) (No5) | 2.89352e-08 prot_P09488 [extracellular] + pmet_HMR_2097_REV [endoplasmic reticulum] => 17beta-estradiol-3,4-quinone [endoplasmic reticulum] + GSH [endoplasmic reticulum] | several | - | - | -
HMR_2097_REVNo6: (reversible) (No6) | 2.89352e-08 prot_P21266 [extracellular] + pmet_HMR_2097_REV [endoplasmic reticulum] => 17beta-estradiol-3,4-quinone [endoplasmic reticulum] + GSH [endoplasmic reticulum] | several | - | - | -
HMR_2097_REVNo7: (reversible) (No7) | 2.89352e-08 prot_O14880 [extracellular] + pmet_HMR_2097_REV [endoplasmic reticulum] => 17beta-estradiol-3,4-quinone [endoplasmic reticulum] + GSH [endoplasmic reticulum] | several | - | - | -
HMR_2097_REVNo8: (reversible) (No8) | 2.89352e-08 prot_P78417 [extracellular] + pmet_HMR_2097_REV [endoplasmic reticulum] => 17beta-estradiol-3,4-quinone [endoplasmic reticulum] + GSH [endoplasmic reticulum] | several | - | - | -
HMR_2097_REVNo9: (reversible) (No9) | 2.89352e-08 prot_Q03013 [extracellular] + pmet_HMR_2097_REV [endoplasmic reticulum] => 17beta-estradiol-3,4-quinone [endoplasmic reticulum] + GSH [endoplasmic reticulum] | several | - | - | -
HMR_2097_REVNo10: (reversible) (No10) | 2.89352e-08 prot_O15217 [extracellular] + pmet_HMR_2097_REV [endoplasmic reticulum] => 17beta-estradiol-3,4-quinone [endoplasmic reticulum] + GSH [endoplasmic reticulum] | several | - | - | -
HMR_2097_REVNo11: (reversible) (No11) | 2.89352e-08 prot_Q9Y2Q3 [extracellular] + pmet_HMR_2097_REV [endoplasmic reticulum] => 17beta-estradiol-3,4-quinone [endoplasmic reticulum] + GSH [endoplasmic reticulum] | several | - | - | -
HMR_2097_REVNo12: (reversible) (No12) | 2.89352e-08 prot_P28161 [extracellular] + pmet_HMR_2097_REV [endoplasmic reticulum] => 17beta-estradiol-3,4-quinone [endoplasmic reticulum] + GSH [endoplasmic reticulum] | several | - | - | -
HMR_2097_REVNo13: (reversible) (No13) | 2.89352e-08 prot_P08263 [extracellular] + pmet_HMR_2097_REV [endoplasmic reticulum] => 17beta-estradiol-3,4-quinone [endoplasmic reticulum] + GSH [endoplasmic reticulum] | several | - | - | -
HMR_2097_REVNo14: (reversible) (No14) | 2.89352e-08 prot_P09210 [extracellular] + pmet_HMR_2097_REV [endoplasmic reticulum] => 17beta-estradiol-3,4-quinone [endoplasmic reticulum] + GSH [endoplasmic reticulum] | several | - | - | -
HMR_2098_REVNo1: (reversible) (No1) | 2.89352e-08 prot_P10620 [extracellular] + pmet_HMR_2098_REV [peroxisome] => 17beta-estradiol-3,4-quinone [peroxisome] + GSH [peroxisome] | several | - | - | -
HMR_2098_REVNo2: (reversible) (No2) | 2.89352e-08 prot_Q9H4Y5 [extracellular] + pmet_HMR_2098_REV [peroxisome] => 17beta-estradiol-3,4-quinone [peroxisome] + GSH [peroxisome] | several | - | - | -
HMR_2098_REVNo3: (reversible) (No3) | 2.89352e-08 prot_Q99735 [extracellular] + pmet_HMR_2098_REV [peroxisome] => 17beta-estradiol-3,4-quinone [peroxisome] + GSH [peroxisome] | several | - | - | -
HMR_2098_REVNo4: (reversible) (No4) | 2.89352e-08 prot_O43708 [extracellular] + pmet_HMR_2098_REV [peroxisome] => 17beta-estradiol-3,4-quinone [peroxisome] + GSH [peroxisome] | several | - | - | -
HMR_2098_REVNo5: (reversible) (No5) | 2.89352e-08 prot_P09488 [extracellular] + pmet_HMR_2098_REV [peroxisome] => 17beta-estradiol-3,4-quinone [peroxisome] + GSH [peroxisome] | several | - | - | -
HMR_2098_REVNo6: (reversible) (No6) | 2.89352e-08 prot_P21266 [extracellular] + pmet_HMR_2098_REV [peroxisome] => 17beta-estradiol-3,4-quinone [peroxisome] + GSH [peroxisome] | several | - | - | -
HMR_2098_REVNo7: (reversible) (No7) | 2.89352e-08 prot_O14880 [extracellular] + pmet_HMR_2098_REV [peroxisome] => 17beta-estradiol-3,4-quinone [peroxisome] + GSH [peroxisome] | several | - | - | -
HMR_2098_REVNo8: (reversible) (No8) | 2.89352e-08 prot_P78417 [extracellular] + pmet_HMR_2098_REV [peroxisome] => 17beta-estradiol-3,4-quinone [peroxisome] + GSH [peroxisome] | several | - | - | -
HMR_2098_REVNo9: (reversible) (No9) | 2.89352e-08 prot_Q03013 [extracellular] + pmet_HMR_2098_REV [peroxisome] => 17beta-estradiol-3,4-quinone [peroxisome] + GSH [peroxisome] | several | - | - | -
HMR_2098_REVNo10: (reversible) (No10) | 2.89352e-08 prot_O15217 [extracellular] + pmet_HMR_2098_REV [peroxisome] => 17beta-estradiol-3,4-quinone [peroxisome] + GSH [peroxisome] | several | - | - | -
HMR_2098_REVNo11: (reversible) (No11) | 2.89352e-08 prot_Q9Y2Q3 [extracellular] + pmet_HMR_2098_REV [peroxisome] => 17beta-estradiol-3,4-quinone [peroxisome] + GSH [peroxisome] | several | - | - | -
HMR_2098_REVNo12: (reversible) (No12) | 2.89352e-08 prot_P28161 [extracellular] + pmet_HMR_2098_REV [peroxisome] => 17beta-estradiol-3,4-quinone [peroxisome] + GSH [peroxisome] | several | - | - | -
HMR_2098_REVNo13: (reversible) (No13) | 2.89352e-08 prot_P08263 [extracellular] + pmet_HMR_2098_REV [peroxisome] => 17beta-estradiol-3,4-quinone [peroxisome] + GSH [peroxisome] | several | - | - | -
HMR_2098_REVNo14: (reversible) (No14) | 2.89352e-08 prot_P09210 [extracellular] + pmet_HMR_2098_REV [peroxisome] => 17beta-estradiol-3,4-quinone [peroxisome] + GSH [peroxisome] | several | - | - | -
HMR_2106_REVNo1: (reversible) (No1) | 2.89352e-08 prot_P10620 [extracellular] + pmet_HMR_2106_REV [cytosol] => 17beta-estradiol-2,3-quinone [cytosol] + GSH [cytosol] | several | - | - | -
HMR_2106_REVNo2: (reversible) (No2) | 2.89352e-08 prot_Q9H4Y5 [extracellular] + pmet_HMR_2106_REV [cytosol] => 17beta-estradiol-2,3-quinone [cytosol] + GSH [cytosol] | several | - | - | -
HMR_2106_REVNo3: (reversible) (No3) | 2.89352e-08 prot_Q99735 [extracellular] + pmet_HMR_2106_REV [cytosol] => 17beta-estradiol-2,3-quinone [cytosol] + GSH [cytosol] | several | - | - | -
HMR_2106_REVNo4: (reversible) (No4) | 2.89352e-08 prot_O43708 [extracellular] + pmet_HMR_2106_REV [cytosol] => 17beta-estradiol-2,3-quinone [cytosol] + GSH [cytosol] | several | - | - | -
HMR_2106_REVNo5: (reversible) (No5) | 2.89352e-08 prot_P09488 [extracellular] + pmet_HMR_2106_REV [cytosol] => 17beta-estradiol-2,3-quinone [cytosol] + GSH [cytosol] | several | - | - | -
HMR_2106_REVNo6: (reversible) (No6) | 2.89352e-08 prot_P21266 [extracellular] + pmet_HMR_2106_REV [cytosol] => 17beta-estradiol-2,3-quinone [cytosol] + GSH [cytosol] | several | - | - | -
HMR_2106_REVNo7: (reversible) (No7) | 2.89352e-08 prot_O14880 [extracellular] + pmet_HMR_2106_REV [cytosol] => 17beta-estradiol-2,3-quinone [cytosol] + GSH [cytosol] | several | - | - | -
HMR_2106_REVNo8: (reversible) (No8) | 2.89352e-08 prot_P78417 [extracellular] + pmet_HMR_2106_REV [cytosol] => 17beta-estradiol-2,3-quinone [cytosol] + GSH [cytosol] | several | - | - | -
HMR_2106_REVNo9: (reversible) (No9) | 2.89352e-08 prot_Q03013 [extracellular] + pmet_HMR_2106_REV [cytosol] => 17beta-estradiol-2,3-quinone [cytosol] + GSH [cytosol] | several | - | - | -
HMR_2106_REVNo10: (reversible) (No10) | 2.89352e-08 prot_O15217 [extracellular] + pmet_HMR_2106_REV [cytosol] => 17beta-estradiol-2,3-quinone [cytosol] + GSH [cytosol] | several | - | - | -
HMR_2106_REVNo11: (reversible) (No11) | 2.89352e-08 prot_Q9Y2Q3 [extracellular] + pmet_HMR_2106_REV [cytosol] => 17beta-estradiol-2,3-quinone [cytosol] + GSH [cytosol] | several | - | - | -
HMR_2106_REVNo12: (reversible) (No12) | 2.89352e-08 prot_P28161 [extracellular] + pmet_HMR_2106_REV [cytosol] => 17beta-estradiol-2,3-quinone [cytosol] + GSH [cytosol] | several | - | - | -
HMR_2106_REVNo13: (reversible) (No13) | 2.89352e-08 prot_P08263 [extracellular] + pmet_HMR_2106_REV [cytosol] => 17beta-estradiol-2,3-quinone [cytosol] + GSH [cytosol] | several | - | - | -
HMR_2106_REVNo14: (reversible) (No14) | 2.89352e-08 prot_P09210 [extracellular] + pmet_HMR_2106_REV [cytosol] => 17beta-estradiol-2,3-quinone [cytosol] + GSH [cytosol] | several | - | - | -
HMR_2107_REVNo1: (reversible) (No1) | 2.89352e-08 prot_P10620 [extracellular] + pmet_HMR_2107_REV [mitochondria] => 17beta-estradiol-2,3-quinone [mitochondria] + GSH [mitochondria] | several | - | - | -
HMR_2107_REVNo2: (reversible) (No2) | 2.89352e-08 prot_Q9H4Y5 [extracellular] + pmet_HMR_2107_REV [mitochondria] => 17beta-estradiol-2,3-quinone [mitochondria] + GSH [mitochondria] | several | - | - | -
HMR_2107_REVNo3: (reversible) (No3) | 2.89352e-08 prot_Q99735 [extracellular] + pmet_HMR_2107_REV [mitochondria] => 17beta-estradiol-2,3-quinone [mitochondria] + GSH [mitochondria] | several | - | - | -
HMR_2107_REVNo4: (reversible) (No4) | 2.89352e-08 prot_O43708 [extracellular] + pmet_HMR_2107_REV [mitochondria] => 17beta-estradiol-2,3-quinone [mitochondria] + GSH [mitochondria] | several | - | - | -
HMR_2107_REVNo5: (reversible) (No5) | 2.89352e-08 prot_P09488 [extracellular] + pmet_HMR_2107_REV [mitochondria] => 17beta-estradiol-2,3-quinone [mitochondria] + GSH [mitochondria] | several | - | - | -
HMR_2107_REVNo6: (reversible) (No6) | 2.89352e-08 prot_P21266 [extracellular] + pmet_HMR_2107_REV [mitochondria] => 17beta-estradiol-2,3-quinone [mitochondria] + GSH [mitochondria] | several | - | - | -
HMR_2107_REVNo7: (reversible) (No7) | 2.89352e-08 prot_O14880 [extracellular] + pmet_HMR_2107_REV [mitochondria] => 17beta-estradiol-2,3-quinone [mitochondria] + GSH [mitochondria] | several | - | - | -
HMR_2107_REVNo8: (reversible) (No8) | 2.89352e-08 prot_P78417 [extracellular] + pmet_HMR_2107_REV [mitochondria] => 17beta-estradiol-2,3-quinone [mitochondria] + GSH [mitochondria] | several | - | - | -
HMR_2107_REVNo9: (reversible) (No9) | 2.89352e-08 prot_Q03013 [extracellular] + pmet_HMR_2107_REV [mitochondria] => 17beta-estradiol-2,3-quinone [mitochondria] + GSH [mitochondria] | several | - | - | -
HMR_2107_REVNo10: (reversible) (No10) | 2.89352e-08 prot_O15217 [extracellular] + pmet_HMR_2107_REV [mitochondria] => 17beta-estradiol-2,3-quinone [mitochondria] + GSH [mitochondria] | several | - | - | -
HMR_2107_REVNo11: (reversible) (No11) | 2.89352e-08 prot_Q9Y2Q3 [extracellular] + pmet_HMR_2107_REV [mitochondria] => 17beta-estradiol-2,3-quinone [mitochondria] + GSH [mitochondria] | several | - | - | -
HMR_2107_REVNo12: (reversible) (No12) | 2.89352e-08 prot_P28161 [extracellular] + pmet_HMR_2107_REV [mitochondria] => 17beta-estradiol-2,3-quinone [mitochondria] + GSH [mitochondria] | several | - | - | -
HMR_2107_REVNo13: (reversible) (No13) | 2.89352e-08 prot_P08263 [extracellular] + pmet_HMR_2107_REV [mitochondria] => 17beta-estradiol-2,3-quinone [mitochondria] + GSH [mitochondria] | several | - | - | -
HMR_2107_REVNo14: (reversible) (No14) | 2.89352e-08 prot_P09210 [extracellular] + pmet_HMR_2107_REV [mitochondria] => 17beta-estradiol-2,3-quinone [mitochondria] + GSH [mitochondria] | several | - | - | -
HMR_2108_REVNo1: (reversible) (No1) | 2.89352e-08 prot_P10620 [extracellular] + pmet_HMR_2108_REV [endoplasmic reticulum] => 17beta-estradiol-2,3-quinone [endoplasmic reticulum] + GSH [endoplasmic reticulum] | several | - | - | -
HMR_2108_REVNo2: (reversible) (No2) | 2.89352e-08 prot_Q9H4Y5 [extracellular] + pmet_HMR_2108_REV [endoplasmic reticulum] => 17beta-estradiol-2,3-quinone [endoplasmic reticulum] + GSH [endoplasmic reticulum] | several | - | - | -
HMR_2108_REVNo3: (reversible) (No3) | 2.89352e-08 prot_Q99735 [extracellular] + pmet_HMR_2108_REV [endoplasmic reticulum] => 17beta-estradiol-2,3-quinone [endoplasmic reticulum] + GSH [endoplasmic reticulum] | several | - | - | -
HMR_2108_REVNo4: (reversible) (No4) | 2.89352e-08 prot_O43708 [extracellular] + pmet_HMR_2108_REV [endoplasmic reticulum] => 17beta-estradiol-2,3-quinone [endoplasmic reticulum] + GSH [endoplasmic reticulum] | several | - | - | -
HMR_2108_REVNo5: (reversible) (No5) | 2.89352e-08 prot_P09488 [extracellular] + pmet_HMR_2108_REV [endoplasmic reticulum] => 17beta-estradiol-2,3-quinone [endoplasmic reticulum] + GSH [endoplasmic reticulum] | several | - | - | -
HMR_2108_REVNo6: (reversible) (No6) | 2.89352e-08 prot_P21266 [extracellular] + pmet_HMR_2108_REV [endoplasmic reticulum] => 17beta-estradiol-2,3-quinone [endoplasmic reticulum] + GSH [endoplasmic reticulum] | several | - | - | -
HMR_2108_REVNo7: (reversible) (No7) | 2.89352e-08 prot_O14880 [extracellular] + pmet_HMR_2108_REV [endoplasmic reticulum] => 17beta-estradiol-2,3-quinone [endoplasmic reticulum] + GSH [endoplasmic reticulum] | several | - | - | -
HMR_2108_REVNo8: (reversible) (No8) | 2.89352e-08 prot_P78417 [extracellular] + pmet_HMR_2108_REV [endoplasmic reticulum] => 17beta-estradiol-2,3-quinone [endoplasmic reticulum] + GSH [endoplasmic reticulum] | several | - | - | -
HMR_2108_REVNo9: (reversible) (No9) | 2.89352e-08 prot_Q03013 [extracellular] + pmet_HMR_2108_REV [endoplasmic reticulum] => 17beta-estradiol-2,3-quinone [endoplasmic reticulum] + GSH [endoplasmic reticulum] | several | - | - | -
HMR_2108_REVNo10: (reversible) (No10) | 2.89352e-08 prot_O15217 [extracellular] + pmet_HMR_2108_REV [endoplasmic reticulum] => 17beta-estradiol-2,3-quinone [endoplasmic reticulum] + GSH [endoplasmic reticulum] | several | - | - | -
HMR_2108_REVNo11: (reversible) (No11) | 2.89352e-08 prot_Q9Y2Q3 [extracellular] + pmet_HMR_2108_REV [endoplasmic reticulum] => 17beta-estradiol-2,3-quinone [endoplasmic reticulum] + GSH [endoplasmic reticulum] | several | - | - | -
HMR_2108_REVNo12: (reversible) (No12) | 2.89352e-08 prot_P28161 [extracellular] + pmet_HMR_2108_REV [endoplasmic reticulum] => 17beta-estradiol-2,3-quinone [endoplasmic reticulum] + GSH [endoplasmic reticulum] | several | - | - | -
HMR_2108_REVNo13: (reversible) (No13) | 2.89352e-08 prot_P08263 [extracellular] + pmet_HMR_2108_REV [endoplasmic reticulum] => 17beta-estradiol-2,3-quinone [endoplasmic reticulum] + GSH [endoplasmic reticulum] | several | - | - | -
HMR_2108_REVNo14: (reversible) (No14) | 2.89352e-08 prot_P09210 [extracellular] + pmet_HMR_2108_REV [endoplasmic reticulum] => 17beta-estradiol-2,3-quinone [endoplasmic reticulum] + GSH [endoplasmic reticulum] | several | - | - | -
HMR_2109_REVNo1: (reversible) (No1) | 2.89352e-08 prot_P10620 [extracellular] + pmet_HMR_2109_REV [peroxisome] => 17beta-estradiol-2,3-quinone [peroxisome] + GSH [peroxisome] | several | - | - | -
HMR_2109_REVNo2: (reversible) (No2) | 2.89352e-08 prot_Q9H4Y5 [extracellular] + pmet_HMR_2109_REV [peroxisome] => 17beta-estradiol-2,3-quinone [peroxisome] + GSH [peroxisome] | several | - | - | -
HMR_2109_REVNo3: (reversible) (No3) | 2.89352e-08 prot_Q99735 [extracellular] + pmet_HMR_2109_REV [peroxisome] => 17beta-estradiol-2,3-quinone [peroxisome] + GSH [peroxisome] | several | - | - | -
HMR_2109_REVNo4: (reversible) (No4) | 2.89352e-08 prot_O43708 [extracellular] + pmet_HMR_2109_REV [peroxisome] => 17beta-estradiol-2,3-quinone [peroxisome] + GSH [peroxisome] | several | - | - | -
HMR_2109_REVNo5: (reversible) (No5) | 2.89352e-08 prot_P09488 [extracellular] + pmet_HMR_2109_REV [peroxisome] => 17beta-estradiol-2,3-quinone [peroxisome] + GSH [peroxisome] | several | - | - | -
HMR_2109_REVNo6: (reversible) (No6) | 2.89352e-08 prot_P21266 [extracellular] + pmet_HMR_2109_REV [peroxisome] => 17beta-estradiol-2,3-quinone [peroxisome] + GSH [peroxisome] | several | - | - | -
HMR_2109_REVNo7: (reversible) (No7) | 2.89352e-08 prot_O14880 [extracellular] + pmet_HMR_2109_REV [peroxisome] => 17beta-estradiol-2,3-quinone [peroxisome] + GSH [peroxisome] | several | - | - | -
HMR_2109_REVNo8: (reversible) (No8) | 2.89352e-08 prot_P78417 [extracellular] + pmet_HMR_2109_REV [peroxisome] => 17beta-estradiol-2,3-quinone [peroxisome] + GSH [peroxisome] | several | - | - | -
HMR_2109_REVNo9: (reversible) (No9) | 2.89352e-08 prot_Q03013 [extracellular] + pmet_HMR_2109_REV [peroxisome] => 17beta-estradiol-2,3-quinone [peroxisome] + GSH [peroxisome] | several | - | - | -
HMR_2109_REVNo10: (reversible) (No10) | 2.89352e-08 prot_O15217 [extracellular] + pmet_HMR_2109_REV [peroxisome] => 17beta-estradiol-2,3-quinone [peroxisome] + GSH [peroxisome] | several | - | - | -
HMR_2109_REVNo11: (reversible) (No11) | 2.89352e-08 prot_Q9Y2Q3 [extracellular] + pmet_HMR_2109_REV [peroxisome] => 17beta-estradiol-2,3-quinone [peroxisome] + GSH [peroxisome] | several | - | - | -
HMR_2109_REVNo12: (reversible) (No12) | 2.89352e-08 prot_P28161 [extracellular] + pmet_HMR_2109_REV [peroxisome] => 17beta-estradiol-2,3-quinone [peroxisome] + GSH [peroxisome] | several | - | - | -
HMR_2109_REVNo13: (reversible) (No13) | 2.89352e-08 prot_P08263 [extracellular] + pmet_HMR_2109_REV [peroxisome] => 17beta-estradiol-2,3-quinone [peroxisome] + GSH [peroxisome] | several | - | - | -
HMR_2109_REVNo14: (reversible) (No14) | 2.89352e-08 prot_P09210 [extracellular] + pmet_HMR_2109_REV [peroxisome] => 17beta-estradiol-2,3-quinone [peroxisome] + GSH [peroxisome] | several | - | - | -
HMR_2110_REVNo1: (reversible) (No1) | 2.89352e-08 prot_P10620 [extracellular] + pmet_HMR_2110_REV [cytosol] => 17beta-estradiol-2,3-quinone [cytosol] + GSH [cytosol] | several | - | - | -